SRR9220659.asm1 (Gibbons-Lab/2021_microbiome_course_data): Alternate Carbon and Nitrogen source, Amines and Polyamines Metabolism
Organism: an organism or community that the file does not name
20 reactions and 13 genes.
The model file names no subsystems; reactions are grouped by the subsystem or pathway that their identifiers have in BiGG, VMH, KEGG or MetaCyc, so a group may be only a fragment of its pathway.

reaction | equation | compartment | EC | gene rule | PMID
BETALDHy: Betaine-aldehyde dehydrogenase | Betaine aldehyde + H2O + NADP+ -> Glycine betaine + 2 H+ + NADPH | cytosol | 1.2.1.8 | k141_87_196 | -
GBDM: Glycine betaine demethylase | Glycine betaine + H2O + O2 -> N,N-Dimethylglycine + Formaldehyde + Hydrogen peroxide | cytosol | - | k141_111_70 | -
DMGDH2: Dimethylglycine dehydrogenase | N,N-Dimethylglycine + H2O + NAD+ <-> Formaldehyde + H+ + NADH + Sarcosine | cytosol | - | k141_151_120 and k141_193_190 | -
SARCOX2: Sarcosine oxidase  tetrahydrofolate dependent | O2 + Sarcosine + 5,6,7,8-Tetrahydrofolate -> Glycine + Hydrogen peroxide + 5,10-Methylenetetrahydrofolate | cytosol | - | k141_98_126 | -
CREAT: Creatinase | Creatine cytosol + H2O -> Sarcosine + Urea | cytosol | - | k141_172_78 | -
CRNDH: Carnitine 3 dehydrogenase | L-Carnitine + NAD+ -> 3 dehydrocarnitine + H+ + NADH | cytosol | - | - | -
OCOAT4: 3 oxoacid CoA transferase  Succinyl CoA dehydrocarnitine | 3 dehydrocarnitine + Succinyl-CoA -> 3 dehydrocarnitine coenzyme A + Succinate | cytosol | - | k141_38_154 and k141_38_155 | -
GLYBACT1r: Glycine betaine CoA C acetyltransferase | CoA + 3 dehydrocarnitine coenzyme A <-> Acetyl-CoA + Glycine betaine coenzyme A | cytosol | - | k141_172_156 | -
GLYBCOAT: Glycine betaine CoA thioesterase | Glycine betaine coenzyme A + H2O -> CoA + Glycine betaine + H+ | cytosol | - | - | -
GG15DAPAH: Gamma glutamyl delta amino valeric acid hydrolase | Gamma glutamyl gamma delta Aminovalerate acid + H2O -> 5-Aminopentanoate + L-Glutamate | cytosol | - | k141_25_48 | -
GG15DAPS: Gamma glutamyl cadaverine synthase | 1,5-Diaminopentane + ATP + L-Glutamate -> ADP + Gamma glutamyl cadaverine synthase + H+ + Phosphate | cytosol | - | k141_25_47 | -
GG15DAPO: Gamma glutamyl cadaverine oxidase | Gamma glutamyl cadaverine synthase + H2O + O2 -> Gamma glutamyl delta Aminopentanal + Hydrogen peroxide + Ammonium | cytosol | - | k141_25_51 | -
GG15DAPDxr: Gamma glutamyl delta aminovalerate dehydrogenase | Gamma glutamyl delta Aminopentanal + H2O + NAD+ <-> Gamma glutamyl gamma delta Aminovalerate acid + 2 H+ + NADH | cytosol | - | k141_25_50 | -
GGDAPS: Gamma glutamyl diaminopropane synthase | 1 3 Diaminopropane + ATP + L-Glutamate -> ADP + Gamma glutamyl diaminopropane + H+ + Phosphate | cytosol | - | k141_25_47 | -
GGDAPO: Gamma glutamyl diaminopropane oxidase | Gamma glutamyl diaminopropane + H2O + O2 -> Gamma glutamyl beta Aminopropion aldehyde + Hydrogen peroxide + Ammonium | cytosol | - | k141_25_51 | -
GGDAPDxr: Gamma glutamyl beta aminopropionate dehydrogenase | Gamma glutamyl beta Aminopropion aldehyde + H2O + NAD+ <-> Gamma glutamyl gamma beta Aminopropionate + 2 H+ + NADH | cytosol | - | k141_25_50 | -
GGDAPAH: Gamma glutamyl beta aminopropionic acid hydrolase | Gamma glutamyl gamma beta Aminopropionate + H2O -> Beta-Alanine + L-Glutamate | cytosol | - | k141_25_48 | -
GGSPMDS: Gamma glutamyl spermidine synthase | ATP + L-Glutamate + Spermidine -> ADP + Gamma glutamyl spermidine + H+ + Phosphate | cytosol | - | k141_25_47 | -
GGSPMDO: Gamma glutamyl spermidine oxidase | Gamma glutamyl spermidine + H2O + O2 -> 1 3 Diaminopropane + Gamma-glutamyl-gamma-butyraldehyde + Hydrogen peroxide | cytosol | - | k141_25_51 | -
GGGABADxr: Gamma glutamyl gamma aminobutyric acid dehydrogenase | Gamma-glutamyl-gamma-butyraldehyde + H2O + NAD+ <-> Gamma-glutamyl-gamma aminobutyric acid + 2 H+ + NADH | cytosol | - | k141_25_50 | -

Genes: k141_87_196, k141_172_78, k141_151_120, k141_193_190, k141_111_70, k141_25_48, k141_25_50, k141_25_51, k141_25_47, k141_172_156, k141_38_154, k141_38_155, k141_98_126